One subsystem of AGORA2 Staphylococcus aureus subsp aureus USA300 TCH1516, a genome-scale metabolic model of Staphylococcus aureus subsp aureus USA300 TCH1516, version 2.01: 24 reactions and 11 genes.

1. Hydroxybenzoate octaprenyltransferase, EC 2.5.1.39
   4-hydroxybenzoate + all-trans-Octaprenyl diphosphate -> 3-Octaprenyl-4-hydroxybenzoate + Diphosphate  (cytosol)

2. Octaprenyl-hydroxybenzoate decarboxylase, EC 4.1.1.-
   3-Octaprenyl-4-hydroxybenzoate + H+ -> 2-Octaprenylphenol + CO2  (cytosol)

3. 2-Octaprenylphenol hydroxylase (anaerobic)
   2-Octaprenylphenol + 2 ATP + 3 H2O + NAD+ -> 2-Octaprenyl-6-hydroxyphenol + 2 ADP + 3 H+ + NADH + 2 phosphate  (cytosol)

4. 2-octaprenyl-6-hydroxyphenol methylase, EC 2.1.1.222, 2.1.1.64
   2-Octaprenyl-6-hydroxyphenol + S-Adenosyl-L-methionine -> 2-Octaprenyl-6-methoxyphenol + S-Adenosyl-L-homocysteine + H+  (cytosol)

5. 2-octaprenyl-6-methoxyphenol hydroxylase (anaerobic), EC 1.14.13.-
   2-Octaprenyl-6-methoxyphenol + 2 ATP + 3 H2O + NAD+ -> 2-Octaprenyl-6-methoxy-1,4-benzoquinol + 2 ADP + 3 H+ + NADH + 2 phosphate  (cytosol)

6. 2-Octaprenyl-6-methoxy-benzoquinol methylase, EC 2.1.1.201
   2-Octaprenyl-6-methoxy-1,4-benzoquinol + S-Adenosyl-L-methionine -> 2-Octaprenyl-3-methyl-6-methoxy- 1,4-benzoquinol + S-Adenosyl-L-homocysteine + H+  (cytosol)

7. 2-Octaprenyl-3-methyl-6-methoxy-1,4-benzoquinol hydroxylase (anaerobic), EC 1.14.13.-
   2-Octaprenyl-3-methyl-6-methoxy- 1,4-benzoquinol + 2 ATP + 3 H2O + NAD+ -> 2-Octaprenyl-3-methyl-5-hydroxy-6-methoxy-1,4-benzoquinol + 2 ADP + 3 H+ + NADH + 2 phosphate  (cytosol)

8. 3-Dimethylubiquinonol 3-methyltransferase, EC 2.1.1.64
   2-Octaprenyl-3-methyl-5-hydroxy-6-methoxy-1,4-benzoquinol + S-Adenosyl-L-methionine -> S-Adenosyl-L-homocysteine + H+ + Ubiquinol-8  (cytosol)

9. S-adenosylmethione,2-demthylmenaquinone methyltransferase (menaquinone 7)
   S-Adenosyl-L-homocysteine + Menaquinol 7 + NADP+ -> 2-Demethylmenaquinone 7 + S-Adenosyl-L-methionine + NADPH  (cytosol)

10. 1,4-dihydroxy-2-naphthoate polyprenyltransferase, EC 2.5.1.74
   2-Demethylmenaquinone 7 + CO2 + NADH + Diphosphate -> 1,4-Dihydroxy-2-naphthoate + all-trans-Heptaprenyl diphosphate + NAD+  (cytosol)

11. 1,4-dihydroxy-2-naphthoate octaprenyltransferase
   1,4-Dihydroxy-2-naphthoate + all-trans-Octaprenyl diphosphate -> 2-Demethylmenaquinone 8 + CO2 + H+ + Diphosphate  (cytosol)
   Genes: 451516.9.1041.peg

12. S-adenosylmethione:2-demthylmenaquinone methyltransferase (menaquinone 8)
   2-Demethylmenaquinone 8 + S-Adenosyl-L-methionine <-> S-Adenosyl-L-homocysteine + H+ + Menaquinone 8  (cytosol)
   Genes: 451516.9.312.peg or 451516.9.1495.peg

13. 1,4-dihydroxy-2-naphthoate octaprenyltransferase, EC 2.5.1.74
   1,4-Dihydroxy-2-naphthoate + H+ + all-trans-Octaprenyl diphosphate -> 2-Demethylmenaquinol 8 + CO2 + Diphosphate  (cytosol)

14. S-adenosylmethione:2-demthylmenaquinole methyltransferase (menaquinone 8), EC 2.1.1.163
   2-Demethylmenaquinol 8 + S-Adenosyl-L-methionine -> S-Adenosyl-L-homocysteine + H+ + Menaquinol 8  (cytosol)

15. 2 succinyl 6 hydroxy 2 4 cyclohexadiene 1 carboxylate synthase, EC 4.2.99.20, 2.2.1.9
   2-Oxoglutarate + H+ + Isochorismate <-> 2-Succinyl-6-hydroxy-2,4-cyclohexadiene-1-carboxylate + CO2 + Pyruvate  (cytosol)

16. O-succinylbenzoate-CoA synthase, EC 4.2.1.-
   2-Succinyl-6-hydroxy-2,4-cyclohexadiene-1-carboxylate -> H2O + o-Succinylbenzoate  (cytosol)
   Genes: USA300HOU_RS09525

17. o-succinylbenzoate-CoA ligase, EC 6.2.1.26
   ATP + CoA + o-Succinylbenzoate -> AMP + Diphosphate + O-Succinylbenzoyl-CoA  (cytosol)
   Genes: 451516.9.1882.peg

18. 1,4-dihydroxy-2-naphthoyl-CoA synthase
   H+ + O-Succinylbenzoyl-CoA -> 1,4-Dihydroxy-2-naphthoyl-CoA + H2O  (cytosol)
   Genes: USA300HOU_RS05200

19. 1,4-dihydroxy-2-naphthoyl-CoA hydrolase
   1,4-Dihydroxy-2-naphthoyl-CoA + H2O -> CoA + 1,4-Dihydroxy-2-naphthoate + H+  (cytosol)
   Genes: 451516.9.942.peg

20. naphthoate synthase, EC 4.1.3.36
   O-Succinylbenzoyl-CoA -> CoA + 1,4-Dihydroxy-2-naphthoate  (cytosol)
   Genes: 451516.9.1045.peg

21. 4-hydroxybenzoate:pyruvate ligase, reversible
   4-hydroxybenzoate + Pyruvate <-> chorismate  (cytosol)

22. isochorismate synthase, EC 5.4.99.6
   chorismate <-> Isochorismate  (cytosol)
   Genes: 451516.9.1042.peg

23. 2-succinyl-5-enolpyruvyl-6-hydroxy-3-cyclohexene-1-carboxylic-acid synthase, EC 2.2.1.9
   2-Oxoglutarate + H+ + Isochorismate -> 2-Succinyl-5-enolpyruvyl-6-hydroxy-3-cyclohexene-1-carboxylate + CO2  (cytosol)
   Genes: 451516.9.1043.peg

24. 2-succinyl-6-hydroxy-2,4-cyclohexadiene-1-carboxylate synthase, EC 4.2.99.20
   2-Succinyl-5-enolpyruvyl-6-hydroxy-3-cyclohexene-1-carboxylate -> 2-Succinyl-6-hydroxy-2,4-cyclohexadiene-1-carboxylate + Pyruvate  (cytosol)
   Genes: 451516.9.1044.peg

Genes: 451516.9.312.peg, 451516.9.1495.peg, 451516.9.1041.peg, USA300HOU_RS05200, 451516.9.1042.peg, 451516.9.942.peg, 451516.9.1045.peg, 451516.9.1043.peg, 451516.9.1044.peg, 451516.9.1882.peg, USA300HOU_RS09525

Subsystem: Ubiquinone and other terpenoid-quinone biosynthesis